Citric Acid Cycle in Lactococcus lactis
Subsystem of Lactococcus lactis subsp. lactis Il1403 (jmcamza/biotech-strains-gems), a genome-scale metabolic model of Lactococcus lactis. It holds 7 reactions and 7 genes.
The model file names no subsystems; reactions are grouped by the subsystem or pathway that their identifiers have in BiGG, VMH, KEGG or MetaCyc, so a group may be only a fragment of its pathway.

1. Aconitase (ACONT), EC 4.2.1.3
   Citrate <-> Isocitrate  (cytosol)
   Genes: NP_266827.1

2. Aconitase (half-reaction B, Isocitrate hydro-lyase) (ACONTb), EC 4.2.1.3
   Cis-Aconitate + H2O <-> Isocitrate  (cytosol)
   Genes: NP_266827.1

3. Isocitrate dehydrogenase (NADP) (ICDHyr), EC 1.1.1.42
   Isocitrate + NADP+ <-> 2-Oxoglutarate + CO2 + NADPH  (cytosol)
   Genes: NP_266828.1

4. 2 oxoglutarate decarboxylase (OXGDC), EC 4.1.1.71
   2-Oxoglutarate + H+ -> CO2 + Succinic semialdehyde  (cytosol)
   Genes: NP_266887.1

5. Aconitase (half-reaction A, Citrate hydro-lyase) (ACONTa), EC 4.2.1.3
   Citrate <-> Cis-Aconitate + H2O  (cytosol)
   Genes: NP_266827.1

6. Citrate lyase (CITL), EC 4.1.3.6
   Citrate -> Acetate + Oxaloacetate  (cytosol)
   Genes: NP_267345.1 and NP_267346.1 and NP_267347.1

7. Citrate synthase (CS), EC 2.3.3.3
   Acetyl-CoA + H2O + Oxaloacetate -> Citrate + CoA + H+  (cytosol)
   Genes: NP_266826.2

Genes: NP_266827.1, NP_267345.1, NP_267346.1, NP_267347.1, NP_266826.2, NP_266828.1, NP_266887.1